Cardiolipin Biosynthesis CL(i-14:0/a-15:0/a-17:0/i-16:0)[rac] (SMP0418089)

Organism: Mus musculus
Category: Metabolite Pathway / Metabolic

Description:
Cardiolipin (CL) is an important component of the inner mitochondrial membrane where it constitutes about 20% of the total lipid composition. It is essential for the optimal function of numerous enzymes that are involved in mitochondrial energy metabolism (Wikipedia). Cardiolipin biosynthesis occurs mainly in the mitochondria, but there also exists an alternative synthesis route for CDP-diacylglycerol that takes place in the endoplasmic reticulum. This second route may supplement this pathway. All membrane-localized enzymes are coloured dark green in the image. First, dihydroxyacetone phosphate (or glycerone phosphate) from glycolysis is used by the cytosolic enzyme glycerol-3-phosphate dehydrogenase [NAD(+)] to synthesize sn-glycerol 3-phosphate. Second, the mitochondrial outer membrane enzyme glycerol-3-phosphate acyltransferase esterifies an acyl-group to the sn-1 position of sn-glycerol 3-phosphate to form 1-acyl-sn-glycerol 3-phosphate (lysophosphatidic acid or LPA). Third, the enzyme 1-acyl-sn-glycerol-3-phosphate acyltransferase converts LPA into phosphatidic acid (PA or 1,2-diacyl-sn-glycerol 3-phosphate) by esterifying an acyl-group to the sn-2 position of the glycerol backbone. PA is then transferred to the inner mitochondrial membrane to continue cardiolipin synthesis. Fourth, magnesium-dependent phosphatidate cytidylyltransferase catalyzes the conversion of PA into CDP-diacylglycerol. Fifth, CDP-diacylglycerol--glycerol-3-phosphate 3-phosphatidyltransferase synthesizes phosphatidylglycerophosphate (PGP). Sixth, phosphatidylglycerophosphatase and protein-tyrosine phosphatase dephosphorylates PGP to form phosphatidylglycerol (PG). Last, cardiolipin synthase catalyzes the synthesis of cardiolipin by transferring a phosphatidyl group from a second CDP-diacylglycerol to PG. It requires a divalent metal cation cofactor.

References:
PMID 3027100, PMID 3755721, PMID 3015943, PMID 1721057, PMID 16682971, PMID 16141072